A KEGG organism pathway
Organism: Enterobacter sp. JJBC (Prokaryotes > Bacteria > Enterobacteria > Enterobacter)
Genes are placed on KEGG's reference pathway by orthology. The organism may not use every step.
Only part of this genome's gene assignments is listed here. (part 2 of 2)

[Further reactions]
* D-Fructose 6-phosphate <=> D-Fructose 1,6-bisphosphate. ATP + D-Fructose 6-phosphate <=> ADP + D-Fructose 1,6-bisphosphate (R00756, EC 2.7.1.11). Catalysed by 6-phosphofructokinase 1: pfkA (RY075_22700); 6-phosphofructokinase 2: pfkB (RY075_09485).
* Oxaloacetate <=> Phosphoenolpyruvate. ATP + Oxaloacetate <=> ADP + Phosphoenolpyruvate + CO2 (R00341, EC 4.1.1.49). Catalysed by phosphoenolpyruvate carboxykinase (ATP): pckA (RY075_21500).
* Nitrate <=> Nitrite. Nitrate + Hydroquinone <=> Nitrite + Quinone + H2O (R09497, EC 1.7.5.1). Catalysed by nitrate reductase / nitrite oxidoreductase, beta subunit: narH; nitrate reductase gamma subunit: narI.
* (Z)-But-2-ene-1,2,3-tricarboxylate <=> (2S,3R)-3-Hydroxybutane-1,2,3-tricarboxylate. (2S,3R)-3-Hydroxybutane-1,2,3-tricarboxylate <=> (Z)-But-2-ene-1,2,3-tricarboxylate + H2O (R04425, EC 4.2.1.99). Catalysed by aconitate hydratase 2 / 2-methylisocitrate dehydratase: acnB.
* Acetaldehyde <=> Acetate. Acetaldehyde + NADP+ + H2O <=> Acetate + NADPH + H+ (R00711, EC 1.2.1.-). Catalysed by aldehyde dehydrogenase: aldB (RY075_22285).
* Glycolaldehyde <=> Glycolate. Glycolaldehyde + NAD+ + H2O <=> Glycolate + NADH + H+ (R01333, EC 1.2.1.21). Catalysed by lactaldehyde dehydrogenase / glycolaldehyde dehydrogenase: aldA (RY075_11265).
* Glycolate <=> Glyoxylate. Glycolate + NADP+ <=> Glyoxylate + NADPH + H+ (R00465, EC 1.1.1.79). Catalysed by glyoxylate/hydroxypyruvate/2-ketogluconate reductase: ghrB; glyoxylate/hydroxypyruvate reductase: ghrA.
* Pyruvate <=> Phosphoenolpyruvate. ATP + Pyruvate <=> ADP + Phosphoenolpyruvate (R00200, EC 2.7.1.40). Catalysed by pyruvate kinase: pykF (RY075_09780), pyk (RY075_14060).
* Pyruvate <=> Acetyl-CoA. Pyruvate + CoA + NAD+ <=> Acetyl-CoA + CO2 + NADH + H+ (R00209, EC 1.2.1.104). Catalysed by pyruvate dehydrogenase E1 component: aceE (RY075_04385); dihydrolipoyl dehydrogenase: lpdA (RY075_04395); pyruvate dehydrogenase E2 component (dihydrolipoyllysine-residue acetyltransferase): aceF (RY075_04390).
* Pyruvate <=> Acetyl-CoA. Acetyl-CoA + Formate <=> CoA + Pyruvate (R00212, EC 2.3.1.54). Catalysed by formate C-acetyltransferase: pflB (RY075_07900), pflB (RY075_20230).
* Succinate semialdehyde <=> Succinate. Succinate semialdehyde + NAD+ + H2O <=> Succinate + NADH + H+ (R00713, EC 1.2.1.16, 1.2.1.24). Catalysed by succinate-semialdehyde dehydrogenase: sad (RY075_11565).
* Succinate semialdehyde <=> Succinate. Succinate semialdehyde + NADP+ + H2O <=> Succinate + NADPH + H+ (R00714, EC 1.2.1.16). Catalysed by succinate-semialdehyde dehydrogenase: sad.
* L-Glutamate <=> L-Glutamine. 2 L-Glutamate + NADP+ <=> L-Glutamine + 2-Oxoglutarate + NADPH + H+ (R00114, EC 1.4.1.13). Catalysed by glutamate synthase (NADPH) large chain: gltB; glutamate synthase (NADPH) small chain: gltD.
* 2-Oxoglutarate <=> Succinyl-CoA. 2-Oxoglutarate + CoA + NAD+ <=> Succinyl-CoA + CO2 + NADH + H+ (R08549, EC 1.2.1.105). Catalysed by 2-oxoglutarate dehydrogenase E1 component: sucA (RY075_06870); dihydrolipoyl dehydrogenase: lpdA; 2-oxoglutarate dehydrogenase E2 component (dihydrolipoamide succinyltransferase): odhB (RY075_06875).
* L-Glutamate <=> L-Glutamyl-tRNA(Glu). tRNA(Glu) + L-Glutamate + ATP <=> L-Glutamyl-tRNA(Glu) + Diphosphate + AMP (R05578, EC 6.1.1.17). Catalysed by glutamyl-tRNA synthetase: gltX (RY075_16290).
* L-Glutamyl-tRNA(Glu) <=> (S)-4-Amino-5-oxopentanoate. L-Glutamyl-tRNA(Glu) + NADPH + H+ <=> (S)-4-Amino-5-oxopentanoate + tRNA(Glu) + NADP+ (R04109, EC 1.2.1.70). Catalysed by glutamyl-tRNA reductase: hemA (RY075_13440).
* 5-Aminolevulinate <=> Porphobilinogen. 2 5-Aminolevulinate <=> Porphobilinogen + 2 H2O (R00036, EC 4.2.1.24). Catalysed by porphobilinogen synthase: hemB (RY075_05170).
* Porphobilinogen <=> Hydroxymethylbilane. 4 Porphobilinogen + H2O <=> Hydroxymethylbilane + 4 Ammonia (R00084, EC 2.5.1.61). Catalysed by hydroxymethylbilane synthase: hemC (RY075_00975).
* Hydroxymethylbilane <=> Uroporphyrinogen III. Hydroxymethylbilane <=> Uroporphyrinogen III + H2O (R03165, EC 4.2.1.75). Catalysed by uroporphyrinogen-III synthase: hemD (RY075_00970).
* Uroporphyrinogen III <=> Precorrin 2. 2 S-Adenosyl-L-methionine + Uroporphyrinogen III <=> 2 S-Adenosyl-L-homocysteine + Precorrin 2 (R03194, EC 2.1.1.107). Catalysed by uroporphyrin-III C-methyltransferase / precorrin-2 dehydrogenase / sirohydrochlorin ferrochelatase: cysG (RY075_18175), cysG (RY075_21395); uroporphyrin-III C-methyltransferase: hemX (RY075_00965).
* Precorrin 2 <=> Sirohydrochlorin. Precorrin 2 + NAD+ <=> Sirohydrochlorin + NADH + H+ (R03947, EC 1.3.1.76). Catalysed by uroporphyrin-III C-methyltransferase / precorrin-2 dehydrogenase / sirohydrochlorin ferrochelatase: cysG.
* Isocitrate <=> Glyoxylate. Isocitrate <=> Succinate + Glyoxylate (R00479, EC 4.1.3.1). Catalysed by isocitrate/methylisocitrate lyase: aceA (RY075_01445).
* D-Ribose 5-phosphate <=> 5-Phospho-alpha-D-ribose 1-diphosphate. ATP + D-Ribose 5-phosphate <=> AMP + 5-Phospho-alpha-D-ribose 1-diphosphate (R01049, EC 2.7.6.1). Catalysed by ribose-phosphate pyrophosphokinase: prs (RY075_13455).
* L-Serine <=> O-Acetyl-L-serine. L-Serine + Acetyl-CoA <=> O-Acetyl-L-serine + CoA (R00586, EC 2.3.1.30). Catalysed by serine O-acetyltransferase: cysE (RY075_00845).
* Hydrogen sulfide + O-Acetyl-L-serine <=> Acetate + L-Cysteine. O-Acetyl-L-serine + Hydrogen sulfide <=> L-Cysteine + Acetate (R00897, EC 2.5.1.47). Catalysed by cysteine synthase: RY075_05555.
* L-Serine <=> 5,10-Methylenetetrahydromethanopterin. L-Serine + 5,6,7,8-Tetrahydromethanopterin <=> 5,10-Methylenetetrahydromethanopterin + Glycine + H2O (R09099, EC 2.1.2.1). Catalysed by glycine hydroxymethyltransferase: glyA.
* 2-Phospho-D-glycerate <=> 3-Phospho-D-glycerate (R01518, EC 5.4.2.11, 5.4.2.12). Catalysed by 2,3-bisphosphoglycerate-dependent phosphoglycerate mutase: gpmA (RY075_07010); 2,3-bisphosphoglycerate-independent phosphoglycerate mutase: gpmM (RY075_00820); 2,3-bisphosphoglycerate-dependent phosphoglycerate mutase: gpmB (RY075_03890).
* alpha-D-Glucose 6-phosphate <=> beta-D-Fructose 6-phosphate (R02740, EC 5.3.1.9). Catalysed by glucose-6-phosphate isomerase: pgi.
* Formate <=> CO2. Formate + NAD+ <=> H+ + CO2 + NADH (R00519, EC 1.17.1.9). Catalysed by formate dehydrogenase subunit gamma: fdoI (RY075_22865).
* S-Formylglutathione <=> Formate. S-Formylglutathione + H2O <=> Formate + Glutathione (R00527, EC 3.1.2.12). Catalysed by S-formylglutathione hydrolase: fghA (RY075_15425).
* D-Gluconic acid <=> 6-Phospho-D-gluconate. ATP + D-Gluconic acid <=> ADP + 6-Phospho-D-gluconate (R01737, EC 2.7.1.12). Catalysed by gluconokinase: gntK (RY075_21635).
* D-Gluconic acid <=> 2-Keto-D-gluconic acid. D-Gluconic acid + NADP+ <=> 2-Keto-D-gluconic acid + NADPH + H+ (R01739, EC 1.1.1.215). Catalysed by glyoxylate/hydroxypyruvate/2-ketogluconate reductase: ghrB.
* 2-Dehydro-3-deoxy-D-gluconate <=> (4S)-4,6-Dihydroxy-2,5-dioxohexanoate. 2-Dehydro-3-deoxy-D-gluconate + NAD+ <=> (4S)-4,6-Dihydroxy-2,5-dioxohexanoate + NADH + H+ (R01542, EC 1.1.1.127). Catalysed by 2-dehydro-3-deoxy-D-gluconate 5-dehydrogenase: kduD (RY075_09460), kduD (RY075_18565).
* 2-Oxohept-3-enedioate <=> 2,4-Dihydroxyhept-2-enedioate. 2-Oxohept-3-enedioate + H2O <=> 2,4-Dihydroxyhept-2-enedioate (R04132, EC 4.2.1.-). Catalysed by 2-oxo-hept-3-ene-1,7-dioate hydratase: hpaH (RY075_03605).
* 3-Hydroxypimeloyl-CoA <=> 3-Oxopimeloyl-CoA. 3-Hydroxypimeloyl-CoA + NAD+ <=> 3-Oxopimeloyl-CoA + NADH + H+ (R05305, EC 1.1.1.35). Catalysed by 3-hydroxyacyl-CoA dehydrogenase / enoyl-CoA hydratase / 3-hydroxybutyryl-CoA epimerase: fadJ; 3-hydroxyacyl-CoA dehydrogenase / enoyl-CoA hydratase / 3-hydroxybutyryl-CoA epimerase / enoyl-CoA isomerase: fadB.
* 3-Oxopimeloyl-CoA <=> Glutaryl-CoA. 3-Oxopimeloyl-CoA + CoA <=> Glutaryl-CoA + Acetyl-CoA (R05586, EC 2.3.1.16). Catalysed by acetyl-CoA acyltransferase: fadI, fadA.
* 5-Hydroxyisourate <=> 5-Hydroxy-2-oxo-4-ureido-2,5-dihydro-1H-imidazole-5-carboxylate. 5-Hydroxyisourate + H2O <=> 5-Hydroxy-2-oxo-4-ureido-2,5-dihydro-1H-imidazole-5-carboxylate (R06601, EC 3.5.2.17). Catalysed by 5-hydroxyisourate hydrolase: uraH (RY075_00470).
* Urea <=> HCO3- + Ammonia. Urea + 2 H2O <=> HCO3- + 2 Ammonia (R13420, EC 3.5.1.5). Catalysed by urease subunit alpha: ureC (RY075_19945).
* Ammonia <=> L-Glutamine. ATP + L-Glutamate + Ammonia <=> ADP + Orthophosphate + L-Glutamine (R00253, EC 6.3.1.2). Catalysed by glutamine synthetase: glnA (RY075_22950).
* Dimethyl sulfide <=> Dimethyl sulfoxide. Dimethyl sulfide + Menaquinone + H2O <=> Dimethyl sulfoxide + Menaquinol (R09501, EC 1.8.5.3). Catalysed by anaerobic dimethyl sulfoxide reductase subunit A: dmsA (RY075_07870).
* 3'-Phosphoadenylyl sulfate <=> Adenylyl sulfate. 3'-Phosphoadenylyl sulfate + H2O <=> Adenylyl sulfate + Orthophosphate (R00508, EC 3.1.3.7). Catalysed by 3'(2'), 5'-bisphosphate nucleotidase: cysQ (RY075_02900).
* O-Succinyl-L-homoserine + Hydrogen sulfide <=> L-Homocysteine + Succinate (R01288, EC 2.5.1.48). Catalysed by cystathionine gamma-synthase: metB (RY075_22590).
* Thiosulfate <=> Sulfite. Thiosulfate + Cyanide ion <=> Sulfite + Thiocyanate (R01931, EC 2.8.1.1). Catalysed by thiosulfate/3-mercaptopyruvate sulfurtransferase: sseA (RY075_16785); thiosulfate sulfurtransferase: glpE (RY075_21585).
* D-Glucose 1-phosphate <=> UDP-glucose. UTP + D-Glucose 1-phosphate <=> Diphosphate + UDP-glucose (R00289, EC 2.7.7.9). Catalysed by UTP--glucose-1-phosphate uridylyltransferase: galU (RY075_13280), galF (RY075_14995).
* UDP-glucose <=> UDP-glucuronate. UDP-glucose + H2O + 2 NAD+ <=> UDP-glucuronate + 2 NADH + 2 H+ (R00286, EC 1.1.1.22). Catalysed by UDPglucose 6-dehydrogenase: ugd (RY075_14940).
* O-Phospho-L-serine <=> L-Serine. O-Phospho-L-serine + H2O <=> L-Serine + Orthophosphate (R00582, EC 3.1.3.3). Catalysed by phosphoserine phosphatase: serB (RY075_03845).
* (R)-Lactate <=> Pyruvate. (R)-Lactate + NAD+ <=> Pyruvate + NADH + H+ (R00704, EC 1.1.1.28). Catalysed by D-lactate dehydrogenase (quinone): dld (RY075_15330); D-lactate dehydrogenase: RY075_11025.
* Ethanol <=> Acetaldehyde. Ethanol + NAD+ <=> Acetaldehyde + NADH + H+ (R00754, EC 1.1.1.1). Catalysed by acetaldehyde dehydrogenase / alcohol dehydrogenase: adhE.
* D-Fructose 1-phosphate <=> Glycerone phosphate. D-Fructose 1-phosphate <=> Glycerone phosphate + D-Glyceraldehyde (R02568, EC 4.1.2.13). Catalysed by fructose-bisphosphate aldolase, class I: fbaB.
* D-Glucose 1-phosphate <=> alpha-D-Glucose. D-Glucose 1-phosphate + H2O <=> alpha-D-Glucose + Orthophosphate (R00947, EC 3.1.3.10). Catalysed by glucose-1-phosphatase: agp (RY075_08250); glucose-1-phosphatase: yihX (RY075_22895).
* alpha-D-Glucose <=> beta-D-Glucose (R01602, EC 5.1.3.3). Catalysed by aldose 1-epimerase: galM (RY075_07015).
* beta-D-Glucose <=> beta-D-Glucose 6-phosphate. ATP + beta-D-Glucose <=> ADP + beta-D-Glucose 6-phosphate (R01600, EC 2.7.1.2). Catalysed by glucokinase: glk (RY075_16230).
* alpha-D-Glucose <=> alpha-D-Glucose 6-phosphate. ATP + alpha-D-Glucose <=> ADP + alpha-D-Glucose 6-phosphate (R01786, EC 2.7.1.2). Catalysed by glucokinase: glk.
* D-Glucose 1-phosphate <=> alpha-D-Glucose 6-phosphate (R00959, EC 5.4.2.2). Catalysed by phosphoglucomutase: pgm (RY075_06760).
* Butanal <=> Butanoyl-CoA. Butanal + CoA + NAD+ <=> Butanoyl-CoA + NADH + H+ (R01172, EC 1.2.1.10). Catalysed by acetaldehyde dehydrogenase / alcohol dehydrogenase: adhE.
* Benzoyl phosphate <=> Benzoate. Benzoyl phosphate + H2O <=> Benzoate + Orthophosphate (R01421, EC 3.6.1.7). Catalysed by acylphosphatase: yccX (RY075_08185).
* D-Glucuronate <=> D-Fructuronate (R01482, EC 5.3.1.12). Catalysed by glucuronate isomerase: uxaC.
* Pyridoxamine <=> Pyridoxal. Pyridoxamine + H2O + Oxygen <=> Pyridoxal + Ammonia + Hydrogen peroxide (R01710, EC 1.4.3.5). Catalysed by pyridoxamine 5'-phosphate oxidase: pdxH (RY075_10135).
* Pyridoxine <=> Pyridoxal. Pyridoxine + Oxygen <=> Pyridoxal + Hydrogen peroxide (R01711, EC 1.4.3.5). Catalysed by pyridoxamine 5'-phosphate oxidase: pdxH.
* L-Homoserine <=> O-Phospho-L-homoserine. ATP + L-Homoserine <=> ADP + O-Phospho-L-homoserine (R01771, EC 2.7.1.39). Catalysed by homoserine kinase: thrB (RY075_03930).
* O-Phospho-L-homoserine <=> L-Threonine. O-Phospho-L-homoserine + H2O <=> L-Threonine + Orthophosphate (R01466, EC 4.2.3.1). Catalysed by threonine synthase: thrC (RY075_03935).
* L-Threonine <=> Glycine. L-Threonine <=> Glycine + Acetaldehyde (R00751, EC 4.1.2.48). Catalysed by threonine aldolase: ltaE (RY075_07750).
* L-Homoserine <=> L-Aspartate 4-semialdehyde. L-Homoserine + NAD+ <=> L-Aspartate 4-semialdehyde + NADH + H+ (R01773, EC 1.1.1.3). Catalysed by bifunctional aspartokinase / homoserine dehydrogenase 1: thrA.
* L-Homoserine <=> L-Aspartate 4-semialdehyde. L-Homoserine + NADP+ <=> L-Aspartate 4-semialdehyde + NADPH + H+ (R01775, EC 1.1.1.3). Catalysed by bifunctional aspartokinase / homoserine dehydrogenase 1: thrA.
* L-Homoserine <=> O-Succinyl-L-homoserine. Succinyl-CoA + L-Homoserine <=> CoA + O-Succinyl-L-homoserine (R01777, EC 2.3.1.46). Catalysed by homoserine O-succinyltransferase/O-acetyltransferase: metA (RY075_01435).
* Pectin <=> Pectate. Pectin + n H2O <=> n Methanol + Pectate (R02362, EC 3.1.1.11). Catalysed by pectinesterase: RY075_07075.
* 4-(4-Deoxy-alpha-D-gluc-4-enuronosyl)-D-galacturonate <=> 5-Dehydro-4-deoxy-D-glucuronate. 4-(4-Deoxy-alpha-D-gluc-4-enuronosyl)-D-galacturonate <=> 2 5-Dehydro-4-deoxy-D-glucuronate (R04382, EC 4.2.2.6). Catalysed by oligogalacturonide lyase: RY075_18575.
* L-Rhamnose <=> L-Rhamnulose (R02437, EC 5.3.1.14). Catalysed by L-rhamnose isomerase: rhaA (RY075_22760).
* L-Rhamnulose <=> L-Rhamnulose 1-phosphate. ATP + L-Rhamnulose <=> ADP + L-Rhamnulose 1-phosphate (R03014, EC 2.7.1.5). Catalysed by rhamnulokinase: rhaB (RY075_22755).
* L-Rhamnulose 1-phosphate <=> (S)-Lactaldehyde + Glycerone phosphate. L-Rhamnulose 1-phosphate <=> Glycerone phosphate + (S)-Lactaldehyde (R02263, EC 4.1.2.19). Catalysed by rhamnulose-1-phosphate aldolase: rhaD (RY075_22765).
* (S)-Lactaldehyde <=> (S)-Lactate. (S)-Lactaldehyde + NAD+ + H2O <=> (S)-Lactate + NADH + H+ (R01446, EC 1.2.1.22). Catalysed by lactaldehyde dehydrogenase / glycolaldehyde dehydrogenase: aldA.
* N-Succinyl-LL-2,6-diaminoheptanedioate <=> LL-2,6-Diaminoheptanedioate. N-Succinyl-LL-2,6-diaminoheptanedioate + H2O <=> Succinate + LL-2,6-Diaminoheptanedioate (R02734, EC 3.5.1.18). Catalysed by succinyl-diaminopimelate desuccinylase: dapE (RY075_16480).
* LL-2,6-Diaminoheptanedioate <=> meso-2,6-Diaminoheptanedioate (R02735, EC 5.1.1.7). Catalysed by diaminopimelate epimerase: dapF (RY075_00995).
* meso-2,6-Diaminoheptanedioate <=> L-Lysine. meso-2,6-Diaminoheptanedioate <=> L-Lysine + CO2 (R00451, EC 4.1.1.20). Catalysed by diaminopimelate decarboxylase: lysA (RY075_18515).
* 7-Methyl-3-oxo-6-octenoyl-CoA <=> 5-Methylhex-4-enoyl-CoA + Acetyl-CoA. 7-Methyl-3-oxo-6-octenoyl-CoA + CoA <=> 5-Methylhex-4-enoyl-CoA + Acetyl-CoA (R08091, EC 2.3.1.16). Catalysed by acetyl-CoA acyltransferase: fadI, fadA.
* (2E)-5-Methylhexa-2,4-dienoyl-CoA <=> 3-Hydroxy-5-methylhex-4-enoyl-CoA. (2E)-5-Methylhexa-2,4-dienoyl-CoA + H2O <=> 3-Hydroxy-5-methylhex-4-enoyl-CoA (R08093, EC 4.2.1.17). Catalysed by enoyl-CoA hydratase: paaF; 3-hydroxyacyl-CoA dehydrogenase / enoyl-CoA hydratase / 3-hydroxybutyryl-CoA epimerase: fadJ; 3-hydroxyacyl-CoA dehydrogenase / enoyl-CoA hydratase / 3-hydroxybutyryl-CoA epimerase / enoyl-CoA isomerase: fadB.
* 3-Hydroxy-5-methylhex-4-enoyl-CoA <=> 5-Methyl-3-oxo-4-hexenoyl-CoA. 3-Hydroxy-5-methylhex-4-enoyl-CoA + NAD+ <=> 5-Methyl-3-oxo-4-hexenoyl-CoA + NADH + H+ (R08094, EC 1.1.1.35). Catalysed by 3-hydroxyacyl-CoA dehydrogenase / enoyl-CoA hydratase / 3-hydroxybutyryl-CoA epimerase: fadJ; 3-hydroxyacyl-CoA dehydrogenase / enoyl-CoA hydratase / 3-hydroxybutyryl-CoA epimerase / enoyl-CoA isomerase: fadB.
* 5-Methyl-3-oxo-4-hexenoyl-CoA <=> 3-Methylcrotonyl-CoA. 5-Methyl-3-oxo-4-hexenoyl-CoA + CoA <=> 3-Methylcrotonyl-CoA + Acetyl-CoA (R08095, EC 2.3.1.16). Catalysed by acetyl-CoA acyltransferase: fadI, fadA.
* O-Phospho-L-serine <=> 3-Phosphonooxypyruvate. O-Phospho-L-serine + 2-Oxoglutarate <=> 3-Phosphonooxypyruvate + L-Glutamate (R04173, EC 2.6.1.52). Catalysed by phosphoserine aminotransferase: serC (RY075_07920).
* 2,3,4,5-Tetrahydrodipicolinate <=> (2S,4S)-4-Hydroxy-2,3,4,5-tetrahydrodipicolinate. 2,3,4,5-Tetrahydrodipicolinate + NAD+ + H2O <=> (2S,4S)-4-Hydroxy-2,3,4,5-tetrahydrodipicolinate + NADH + H+ (R04198, EC 1.17.1.8). Catalysed by 4-hydroxy-tetrahydrodipicolinate reductase: dapB (RY075_04030).
* 2,3,4,5-Tetrahydrodipicolinate <=> (2S,4S)-4-Hydroxy-2,3,4,5-tetrahydrodipicolinate. 2,3,4,5-Tetrahydrodipicolinate + NADP+ + H2O <=> (2S,4S)-4-Hydroxy-2,3,4,5-tetrahydrodipicolinate + NADPH + H+ (R04199, EC 1.17.1.8). Catalysed by 4-hydroxy-tetrahydrodipicolinate reductase: dapB.
* 2,3,4,5-Tetrahydrodipicolinate <=> N-Succinyl-2-L-amino-6-oxoheptanedioate. Succinyl-CoA + 2,3,4,5-Tetrahydrodipicolinate + H2O <=> CoA + N-Succinyl-2-L-amino-6-oxoheptanedioate (R04365, EC 2.3.1.117). Catalysed by 2,3,4,5-tetrahydropyridine-2,6-dicarboxylate N-succinyltransferase: dapD (RY075_04635).
* N-Succinyl-LL-2,6-diaminoheptanedioate <=> N-Succinyl-2-L-amino-6-oxoheptanedioate. N-Succinyl-LL-2,6-diaminoheptanedioate + 2-Oxoglutarate <=> N-Succinyl-2-L-amino-6-oxoheptanedioate + L-Glutamate (R04475, EC 2.6.1.17). Catalysed by acetylornithine/N-succinyldiaminopimelate aminotransferase: RY075_21360.
* trans-3-Chloro-2-propene-1-ol <=> trans-3-Chloroallyl aldehyde. trans-3-Chloro-2-propene-1-ol + NAD+ <=> trans-3-Chloroallyl aldehyde + NADH + H+ (R05233, EC 1.1.1.1). Catalysed by acetaldehyde dehydrogenase / alcohol dehydrogenase: adhE.
* cis-3-Chloro-2-propene-1-ol <=> cis-3-Chloroallyl aldehyde. cis-3-Chloro-2-propene-1-ol + NAD+ <=> cis-3-Chloroallyl aldehyde + NADH + H+ (R05234, EC 1.1.1.1). Catalysed by acetaldehyde dehydrogenase / alcohol dehydrogenase: adhE.
* Benzoylacetyl-CoA <=> Benzoyl-CoA. Benzoylacetyl-CoA + CoA <=> Benzoyl-CoA + Acetyl-CoA (R05506, EC 2.3.1.16). Catalysed by acetyl-CoA acyltransferase: fadI, fadA.
* 1-Hydroxymethylnaphthalene <=> 1-Naphthaldehyde. 1-Hydroxymethylnaphthalene + NAD+ <=> 1-Naphthaldehyde + NADH + H+ (R06917, EC 1.1.1.1). Catalysed by acetaldehyde dehydrogenase / alcohol dehydrogenase: adhE.
* (2-Naphthyl)methanol <=> 2-Naphthaldehyde. (2-Naphthyl)methanol + NAD+ <=> 2-Naphthaldehyde + NADH + H+ (R06927, EC 1.1.1.1). Catalysed by acetaldehyde dehydrogenase / alcohol dehydrogenase: adhE.
* Trinitrotoluene <=> 4-Hydroxylamino-2,6-dinitrotoluene. Trinitrotoluene + 2 NADPH + 2 H+ <=> 4-Hydroxylamino-2,6-dinitrotoluene + 2 NADP+ + H2O (R08014, EC 1.-.-.-). Catalysed by nitroreductase / dihydropteridine reductase: nfsB (RY075_06015).
* Trinitrotoluene <=> 4-Hydroxylamino-2,6-dinitrotoluene. Trinitrotoluene + 2 NADH + 2 H+ <=> 4-Hydroxylamino-2,6-dinitrotoluene + 2 NAD+ + H2O (R08017, EC 1.-.-.-). Catalysed by nitroreductase / dihydropteridine reductase: nfsB.
* Trinitrotoluene <=> 2-Hydroxylamino-4,6-dinitrotoluene. Trinitrotoluene + 2 NADH + 2 H+ <=> 2-Hydroxylamino-4,6-dinitrotoluene + 2 NAD+ + H2O (R08042, EC 1.-.-.-). Catalysed by nitroreductase / dihydropteridine reductase: nfsB.
* Methanesulfonic acid <=> Sulfite. Methanesulfonic acid + Reduced FMN + Oxygen <=> FMN + Sulfite + H2O + Formaldehyde (R10206, EC 1.14.14.34, 1.14.14.5). Catalysed by alkanesulfonate monooxygenase: ssuD (RY075_08055).
* 3,24-Dioxocholest-4-en-26-oyl-CoA <=> 3-Oxochol-4-en-24-oyl-CoA. 3,24-Dioxocholest-4-en-26-oyl-CoA + CoA <=> 3-Oxochol-4-en-24-oyl-CoA + Propanoyl-CoA (R13467, EC 2.3.1.16). Catalysed by acetyl-CoA acyltransferase: fadI, fadA.
* 3,22-Dioxochol-4-en-24-oyl-CoA <=> 3-Oxopregnene-20-carboxyl-CoA. 3,22-Dioxochol-4-en-24-oyl-CoA + CoA <=> 3-Oxopregnene-20-carboxyl-CoA + Acetyl-CoA (R13471, EC 2.3.1.16). Catalysed by acetyl-CoA acyltransferase: fadI, fadA.
* 3-[(3aS,4S,5R,7aS)-5-Hydroxy-7a-methyl-1-oxooctahydro-1H-inden-4-yl]-3-oxopropanoyl-CoA <=> (3aS,4S,5R,7aS)-5-Hydroxy-7a-methyl-1-oxooctahydro-1H-indene-4-carboxyl-CoA + Acetyl-CoA. 3-[(3aS,4S,5R,7aS)-5-Hydroxy-7a-methyl-1-oxooctahydro-1H-inden-4-yl]-3-oxopropanoyl-CoA + CoA <=> (3aS,4S,5R,7aS)-5-Hydroxy-7a-methyl-1-oxooctahydro-1H-indene-4-carboxyl-CoA + Acetyl-CoA (R13479, EC 2.3.1.16). Catalysed by acetyl-CoA acyltransferase: fadI, fadA.
* 9-Carboxy-6-methyl-3,7-dioxononanoyl-CoA <=> 7-Carboxy-4-methyl-5-oxoheptanoyl-CoA. 9-Carboxy-6-methyl-3,7-dioxononanoyl-CoA + CoA <=> 7-Carboxy-4-methyl-5-oxoheptanoyl-CoA + Acetyl-CoA (R13483, EC 2.3.1.16). Catalysed by acetyl-CoA acyltransferase: fadI, fadA.

[Other genes on the map]
* fdx (RY075_16810): ferredoxin, 2Fe-2S [K04755]

Name of this pathway: Microbial metabolism in diverse environments - Enterobacter sp. JJBC
KEGG pathway entj01120

[Modules complete in this genome]
* Pentose phosphate pathway, non-oxidative phase, fructose-6P => ribose-5P (M00007)
* Entner-Doudoroff pathway, glucose-6P => glyceraldehyde-3P + pyruvate (M00008)
* Assimilatory sulfate reduction, sulfate => H2S (M00176)
* Ascorbate degradation, ascorbate => D-xylulose-5P (M00550)
* Assimilatory nitrate reduction, nitrate => ammonia (M00531)
* Dissimilatory nitrate reduction, nitrate => ammonia (M00530)
* Phosphate acetyltransferase-acetate kinase pathway, acetyl-CoA => acetate (M00579)
* CAM (Crassulacean acid metabolism), dark (M00168)
